One subsystem of SRR9274667.asm1 (Gibbons-Lab/2021_microbiome_course_data), a genome-scale metabolic model of an organism or community that the file does not name: 104 reactions and 15 genes.
The model file names no subsystems; reactions are grouped by the subsystem or pathway that their identifiers have in BiGG, VMH, KEGG or MetaCyc, so a group may be only a fragment of its pathway.

- 2-Acyl-sn-glycero-3-phosphoethanolamine (n-C14:0) + ATP + Tetradecanoate (n-C14:0) → AMP + Phosphatidylethanolamine (ditetradecanoyl, n-C14:0) + Diphosphate in the cytosol. 2-acyl-glycerophospho-ethanolamine acyltransferase (n-C14:0), encoded by k141_488_14 or k141_567_29. MetaNetX MNXR94758.
- 2-Acyl-sn-glycero-3-phosphoethanolamine (n-C16:0) + ATP + Hexadecanoate (n-C16:0) → AMP + Phosphatidylethanolamine (dihexadecanoyl, n-C16:0) + Diphosphate in the cytosol. 2-acyl-glycerophospho-ethanolamine acyltransferase (n-C16:0) (EC 2.3.1.40), encoded by k141_488_14 or k141_567_29. MetaNetX MNXR94760.
- 2-Acyl-sn-glycero-3-phosphoethanolamine (n-C18:0) + ATP + Octadecanoate (n-C18:0) → AMP + Phosphatidylethanolamine (dioctadecanoyl, n-C18:0) + Diphosphate in the cytosol. 2-acyl-glycerophospho-ethanolamine acyltransferase (n-C18:0) (EC 2.3.1.40), encoded by k141_488_14 or k141_567_29. MetaNetX MNXR94762.
- 2-Acyl-sn-glycero-3-phosphoethanolamine (n-C18:1) + ATP + Octadecenoate (n-C18:1) → AMP + Phosphatidylethanolamine (dioctadec-11-enoyl, n-C18:1) + Diphosphate in the cytosol. 2-acyl-glycerophospho-ethanolamine acyltransferase (n-C18:1), encoded by k141_488_14 or k141_567_29. MetaNetX MNXR94763.
- 2-Acyl-sn-glycero-3-phosphoglycerol (n-C18:1) + ATP + Octadecenoate (n-C18:1) → AMP + Phosphatidylglycerol (dioctadec-11-enoyl, n-C18:1) + Diphosphate in the cytosol. 2-acyl-glycerophospho-glycerol acyltransferase (n-C18:1), encoded by k141_488_14 or k141_567_29. MetaNetX MNXR94777.
- Dodecanoyl-ACP (n-C12:0ACP) + H+ + Phosphate → Acyl carrier protein + Dodecanoly-phosphate (n-C12:0) in the cytosol. Acyl-(acyl carrier protein):phosphate acyltransferase (C12:0), encoded by k141_288_143. MetaNetX MNXR95395.
- Dodecanoly-phosphate (n-C12:0) + H2O → Dodecanoate (n-C12:0) + 2 H+ + Phosphate in the cytosol. Acylphosphatase (C12:0), no gene assigned. MetaNetX MNXR95876.
- 2-Acyl-sn-glycero-3-phosphoethanolamine (n-C12:0) + ATP + Dodecanoate (n-C12:0) → AMP + Phosphatidylethanolamine (didodecanoyl, n-C12:0) + Diphosphate in the cytosol. 2-acyl-glycerophospho-ethanolamine acyltransferase (n-C12:0), encoded by k141_488_14 or k141_567_29. MetaNetX MNXR94757.
- 2-Acyl-sn-glycero-3-phosphoglycerol (n-C12:0) + ATP + Dodecanoate (n-C12:0) → AMP + Phosphatidylglycerol (didodecanoyl, n-C12:0) + Diphosphate in the cytosol. 2-acyl-glycerophospho-glycerol acyltransferase (n-C12:0), encoded by k141_488_14 or k141_567_29. MetaNetX MNXR94771.
- H+ + Phosphate + Cis-tetradec-7-enoyl-[acyl-carrier protein] (n-C14:1) → Acyl carrier protein + Tetradecanoyl-phosphate (n-C14:1) in the cytosol. Acyl-(acyl carrier protein):phosphate acyltransferase (C14:1), encoded by k141_288_143. MetaNetX MNXR95397.
- H2O + Tetradecanoyl-phosphate (n-C14:1) → 2 H+ + Phosphate + Tetradecenoate (n-C14:1) in the cytosol. Acylphosphatase (C14:1), no gene assigned. MetaNetX MNXR95878.
- 2-Acyl-sn-glycero-3-phosphoethanolamine (n-C14:1) + ATP + Tetradecenoate (n-C14:1) → AMP + Phosphatidylethanolamine (ditetradec-7-enoyl, n-C14:1) + Diphosphate in the cytosol. 2-acyl-glycerophospho-ethanolamine acyltransferase (n-C14:1), encoded by k141_488_14 or k141_567_29. MetaNetX MNXR94759.
- 2-Acyl-sn-glycero-3-phosphoglycerol (n-C14:1) + ATP + Tetradecenoate (n-C14:1) → AMP + Phosphatidylglycerol (ditetradec-7-enoyl, n-C14:1) + Diphosphate in the cytosol. 2-acyl-glycerophospho-glycerol acyltransferase (n-C14:1), encoded by k141_488_14 or k141_567_29. MetaNetX MNXR94773.
- H+ + Cis-hexadec-9-enoyl-[acyl-carrier protein] (n-C16:1) + Phosphate → Acyl carrier protein + Hexadecanoyl-phosphate (n-C16:1) in the cytosol. Acyl-(acyl carrier protein):phosphate acyltransferase (C16:1), encoded by k141_288_143. MetaNetX MNXR95399.
- Glycerol 3-phosphate + Hexadecanoyl-phosphate (n-C16:1) → 1-hexadec-9-enoyl-sn-glycerol 3-phosphate + H+ + Phosphate in the cytosol. Acyl-phosphate:glycerol-3-phosphate acyltransferase (C16:1), no gene assigned. MetaNetX MNXR95873.
- 1-hexadec-9-enoyl-sn-glycerol 3-phosphate + Cis-hexadec-9-enoyl-[acyl-carrier protein] (n-C16:1) → Acyl carrier protein + 1,2-dihexadec-9-enoyl-sn-glycerol 3-phosphate in the cytosol. 1-hexadec-7-enoyl-sn-glycerol 3-phosphate O-acyltransferase (n-C16:1) (EC 2.3.1.51), encoded by k141_232_97. MetaNetX MNXR95564.
- CTP + H+ + 1,2-dihexadec-9-enoyl-sn-glycerol 3-phosphate → CDP-1,2-dihexadec-9-enoylglycerol + Diphosphate in the cytosol. CDP-diacylglycerol synthetase (n-C16:1) (EC 2.7.7.41), encoded by k141_376_157. MetaNetX MNXR97159.
- CDP-1,2-dihexadec-9-enoylglycerol + Glycerol 3-phosphate → CMP + H+ + Phosphatidylglycerophosphate (dihexadec-9-enoyl, n-C16:1) in the cytosol. Phosphatidylglycerol synthase (n-C16:1) (EC 2.7.8.5), no gene assigned. MetaNetX MNXR102594.
- H2O + Phosphatidylglycerophosphate (dihexadec-9-enoyl, n-C16:1) → Phosphatidylglycerol (dihexadec-9-enoyl, n-C16:1) + Phosphate in the cytosol. Phosphatidylglycerol phosphate phosphatase (n-C16:1) (EC 3.1.3.27), encoded by k141_232_69. MetaNetX MNXR102565.
- CDP-1,2-dihexadec-9-enoylglycerol + L-Serine → CMP + H+ + Phosphatidylserine (dihexadec-9-enoyl, n-C16:1) in the cytosol. Phosphatidylserine syntase (n-C16:1) (EC 2.7.8.8), encoded by k141_376_218. MetaNetX MNXR103270.
- H+ + Phosphatidylserine (dihexadec-9-enoyl, n-C16:1) → CO2 + Phosphatidylethanolamine (dihexadec-9enoyl, n-C16:1) in the cytosol. Phosphatidylserine decarboxylase (n-C16:1) (EC 4.1.1.65), encoded by k141_376_217. MetaNetX MNXR103233.
- 1,2-Diacyl-sn-glycerol (didodecanoyl, n-C12:0) + ATP → ADP + H+ + 1,2-didodecanoyl-sn-glycerol 3-phosphate in the cytosol. Diacylglycerol kinase (n-C12:0), encoded by k141_513_41 or k141_567_44. MetaNetX MNXR97091.
- CTP + H+ + 1,2-didodecanoyl-sn-glycerol 3-phosphate → CDP-1,2-didodecanoylglycerol + Diphosphate in the cytosol. CDP-diacylglycerol synthetase (n-C12:0) (EC 2.7.7.41), encoded by k141_376_157. MetaNetX MNXR97154.
- CDP-1,2-didodecanoylglycerol + Glycerol 3-phosphate → CMP + H+ + Phosphatidylglycerophosphate (didodecanoyl, n-C12:0) in the cytosol. Phosphatidylglycerol synthase (n-C12:0) (EC 2.7.8.5), no gene assigned. MetaNetX MNXR102589.
- H2O + Phosphatidylglycerophosphate (didodecanoyl, n-C12:0) → Phosphatidylglycerol (didodecanoyl, n-C12:0) + Phosphate in the cytosol. Phosphatidylglycerol phosphate phosphatase (n-C14:0) (EC 3.1.3.27), encoded by k141_232_69. MetaNetX MNXR102560.
- CDP-1,2-didodecanoylglycerol + L-Serine → CMP + H+ + Phosphatidylserine (didodecanoyl, n-C12:0) in the cytosol. Phosphatidylserine syntase (n-C12:0) (EC 2.7.8.8), encoded by k141_376_218. MetaNetX MNXR103266.
- H+ + Phosphatidylserine (didodecanoyl, n-C12:0) → CO2 + Phosphatidylethanolamine (didodecanoyl, n-C12:0) in the cytosol. Phosphatidylserine decarboxylase (n-C12:0) (EC 4.1.1.65), encoded by k141_376_217. MetaNetX MNXR103229.
- 1,2-Diacyl-sn-glycerol (ditetradecanoyl, n-C14:0) + ATP → ADP + H+ + 1,2-ditetradecanoyl-sn-glycerol 3-phosphate in the cytosol. Diacylglycerol kinase (n-C14:0), encoded by k141_513_41 or k141_567_44. MetaNetX MNXR97092.
- CTP + H+ + 1,2-ditetradecanoyl-sn-glycerol 3-phosphate → CDP-1,2-ditetradecanoylglycerol + Diphosphate in the cytosol. CDP-diacylglycerol synthetase (n-C14:0) (EC 2.7.7.41), encoded by k141_376_157. MetaNetX MNXR97155.
- CDP-1,2-ditetradecanoylglycerol + Glycerol 3-phosphate → CMP + H+ + Phosphatidylglycerophosphate (ditetradecanoyl, n-C14:0) in the cytosol. Phosphatidylglycerol synthase (n-C14:0), no gene assigned. MetaNetX MNXR102590.
- H2O + Phosphatidylglycerophosphate (ditetradecanoyl, n-C14:0) → Phosphatidylglycerol (ditetradecanoyl, n-C14:0) + Phosphate in the cytosol. Phosphatidylglycerol phosphate phosphatase (n-C14:0), encoded by k141_232_69. MetaNetX MNXR102561.
- 1,2-Diacyl-sn-glycerol (ditetradec-7-enoyl, n-C14:1) + ATP → ADP + H+ + 1,2-ditetradec-7-enoyl-sn-glycerol 3-phosphate in the cytosol. Diacylglycerol kinase (n-C14:1), encoded by k141_567_44. MetaNetX MNXR97093.
- CTP + H+ + 1,2-ditetradec-7-enoyl-sn-glycerol 3-phosphate → CDP-1,2-ditetradec-7-enoylglycerol + Diphosphate in the cytosol. CDP-diacylglycerol synthetase (n-C14:1) (EC 2.7.7.41), encoded by k141_376_157. MetaNetX MNXR97156.
- CDP-1,2-ditetradec-7-enoylglycerol + Glycerol 3-phosphate → CMP + H+ + Phosphatidylglycerophosphate (ditetradec-7-enoyl, n-C14:1) in the cytosol. Phosphatidylglycerol synthase (n-C14:1), no gene assigned. MetaNetX MNXR102591.
- H2O + Phosphatidylglycerophosphate (ditetradec-7-enoyl, n-C14:1) → Phosphatidylglycerol (ditetradec-7-enoyl, n-C14:1) + Phosphate in the cytosol. Phosphatidylglycerol phosphate phosphatase (n-C14:1), encoded by k141_232_69. MetaNetX MNXR102562.
- CDP-1,2-ditetradec-7-enoylglycerol + L-Serine → CMP + H+ + Phosphatidylserine (ditetradec-7-enoyl, n-C14:1) in the cytosol. Phosphatidylserine syntase (n-C14:1), encoded by k141_376_218. MetaNetX MNXR103268.
- H+ + Phosphatidylserine (ditetradec-7-enoyl, n-C14:1) → CO2 + Phosphatidylethanolamine (ditetradec-7-enoyl, n-C14:1) in the cytosol. Phosphatidylserine decarboxylase (n-C14:1), encoded by k141_376_217. MetaNetX MNXR103231.
- 1,2-Diacyl-sn-glycerol (dihexadecanoyl, n-C16:0) + ATP → ADP + H+ + 1,2-dihexadecanoyl-sn-glycerol 3-phosphate in the cytosol. Diacylglycerol kinase (n-C16:0) (EC 2.7.1.107), encoded by k141_513_41 or k141_567_44. MetaNetX MNXR97094.
- CTP + H+ + 1,2-dihexadecanoyl-sn-glycerol 3-phosphate → CDP-1,2-dihexadecanoylglycerol + Diphosphate in the cytosol. CDP-diacylglycerol synthetase (n-C16:0) (EC 2.7.7.41), encoded by k141_376_157. MetaNetX MNXR97157.
- CDP-1,2-dihexadecanoylglycerol + Glycerol 3-phosphate → CMP + H+ + Phosphatidylglycerophosphate (dihexadecanoyl, n-C16:0) in the cytosol. Phosphatidylglycerol synthase (n-C16:0) (EC 2.7.8.5), encoded by k141_232_71. MetaNetX MNXR102592.
- H2O + Phosphatidylglycerophosphate (dihexadecanoyl, n-C16:0) → Phosphatidylglycerol (dihexadecanoyl, n-C16:0) + Phosphate in the cytosol. Phosphatidylglycerol phosphate phosphatase (n-C16:0) (EC 3.1.3.27), encoded by k141_232_69 or k141_513_41. MetaNetX MNXR102563.
- 2 Phosphatidylglycerol (dihexadecanoyl, n-C16:0) ⇌ Cardiolipin (tetrahexadecanoyl, n-C16:0) + Glycerol in the cytosol. Cardiolipin synthase (n-C16:0), encoded by k141_376_176. MetaNetX MNXR96784.
- 1,2-Diacyl-sn-glycerol (dihexadec-9-enoyl, n-C16:1) + ATP → ADP + H+ + 1,2-dihexadec-9-enoyl-sn-glycerol 3-phosphate in the cytosol. Diacylglycerol kinase (n-C16:1), encoded by k141_513_41 or k141_567_44. MetaNetX MNXR97097.
- 1,2-Diacyl-sn-glycerol (dioctadecanoyl, n-C18:0) + ATP → ADP + H+ + 1,2-dioctadecanoyl-sn-glycerol 3-phosphate in the cytosol. Diacylglycerol kinase (n-C18:0), encoded by k141_513_41 or k141_567_44. MetaNetX MNXR97098.
- CTP + H+ + 1,2-dioctadecanoyl-sn-glycerol 3-phosphate → CDP-1,2-dioctadecanoylglycerol + Diphosphate in the cytosol. CDP-diacylglycerol synthetase (n-C18:0) (EC 2.7.7.41), encoded by k141_376_157. MetaNetX MNXR97160.
- CDP-1,2-dioctadecanoylglycerol + Glycerol 3-phosphate → CMP + H+ + Phosphatidylglycerophosphate (dioctadecanoyl, n-C18:0) in the cytosol. Phosphatidylglycerol synthase (n-C18:0) (EC 2.7.8.5), no gene assigned. MetaNetX MNXR102595.
- H2O + Phosphatidylglycerophosphate (dioctadecanoyl, n-C18:0) → Phosphatidylglycerol (dioctadecanoyl, n-C18:0) + Phosphate in the cytosol. Phosphatidylglycerol phosphate phosphatase (n-C18:0) (EC 3.1.3.27), encoded by k141_232_69. MetaNetX MNXR102566.
- 1,2-Diacyl-sn-glycerol (dioctadec-11-enoyl, n-C18:1) + ATP → ADP + H+ + 1,2-dioctadec-11-enoyl-sn-glycerol 3-phosphate in the cytosol. Diacylglycerol kinase (n-C18:1), encoded by k141_513_41 or k141_567_44. MetaNetX MNXR97100.
- CTP + H+ + 1,2-dioctadec-11-enoyl-sn-glycerol 3-phosphate → CDP-1,2-dioctadec-11-enoylglycerol + Diphosphate in the cytosol. CDP-diacylglycerol synthetase (n-C18:1) (EC 2.7.7.41), encoded by k141_376_157. MetaNetX MNXR97161.
- CDP-1,2-dioctadec-11-enoylglycerol + Glycerol 3-phosphate → CMP + H+ + Phosphatidylglycerophosphate (dioctadec-11-enoyl, n-C18:1) in the cytosol. Phosphatidylglycerol synthase (n-C18:1) (EC 2.7.8.5), no gene assigned. MetaNetX MNXR102596.
- H2O + Phosphatidylglycerophosphate (dioctadec-11-enoyl, n-C18:1) → Phosphatidylglycerol (dioctadec-11-enoyl, n-C18:1) + Phosphate in the cytosol. Phosphatidylglycerol phosphate phosphatase (n-C18:1) (EC 3.1.3.27), encoded by k141_232_69. MetaNetX MNXR102567.
- Dihydroxyacetone phosphate + H+ + NADH ⇌ Glycerol 3-phosphate + NAD+ in the cytosol. Glycerol 3 phosphate dehydrogenase  NAD (EC 1.1.1.8, 1.1.1.94), encoded by k141_488_49. Rhea 11092, 11093; KEGG R00842; MetaNetX MNXR99876.
- Dodecanoyl-ACP (n-C12:0ACP) + Glycerol 3-phosphate → 1-dodecanoyl-sn-glycerol 3-phosphate + Acyl carrier protein in the cytosol. Glycerol-3-phosphate acyltransferase (C12:0) (EC 2.3.1.15), encoded by k141_288_143. MetaNetX MNXR99854.
- 1-dodecanoyl-sn-glycerol 3-phosphate + Dodecanoyl-ACP (n-C12:0ACP) → Acyl carrier protein + 1,2-didodecanoyl-sn-glycerol 3-phosphate in the cytosol. 1-tetradecanoyl-sn-glycerol 3-phosphate O-acyltransferase (n-C12:0) (EC 2.3.1.51), encoded by k141_232_97. MetaNetX MNXR95558.
- Glycerol 3-phosphate + Cis-tetradec-7-enoyl-[acyl-carrier protein] (n-C14:1) → 1-tetradec-7-enoyl-sn-glycerol 3-phosphate + Acyl carrier protein in the cytosol. Glycerol-3-phosphate acyltransferase (C14:1) (EC 2.3.1.15), encoded by k141_288_143. MetaNetX MNXR99856.
- 1-tetradec-7-enoyl-sn-glycerol 3-phosphate + Cis-tetradec-7-enoyl-[acyl-carrier protein] (n-C14:1) → Acyl carrier protein + 1,2-ditetradec-7-enoyl-sn-glycerol 3-phosphate in the cytosol. 1-tetradec-7-enoyl-sn-glycerol 3-phosphate O-acyltransferase (n-C14:1) (EC 2.3.1.51), encoded by k141_232_97. MetaNetX MNXR95560.
- Glycerol 3-phosphate + Cis-hexadec-9-enoyl-[acyl-carrier protein] (n-C16:1) → 1-hexadec-9-enoyl-sn-glycerol 3-phosphate + Acyl carrier protein in the cytosol. Glycerol-3-phosphate acyltransferase (C16:1) (EC 2.3.1.15), encoded by k141_288_143. MetaNetX MNXR99859.
- 2-Acyl-sn-glycero-3-phosphoethanolamine (n-C12:0) + H2O → Dodecanoate (n-C12:0) + Sn-Glycero-3-phosphoethanolamine + H+ in the cytosol. Lysophospholipase L2 (2-acylglycerophosphoethanolamine, n-C12:0), no gene assigned. MetaNetX MNXR101183.
- Sn-Glycero-3-phosphoethanolamine + H2O → Ethanolamine + Glycerol 3-phosphate + H+ in the cytosol. Glycerophosphodiester phosphodiesterase (Glycerophosphoethanolamine) (EC 3.1.4.2, 3.1.4.46), encoded by k141_513_50. Rhea 29319, 29320; KEGG R01470; MetaNetX MNXR100411.
- 2-Acyl-sn-glycero-3-phosphoethanolamine (n-C14:1) + H2O → Sn-Glycero-3-phosphoethanolamine + H+ + Tetradecenoate (n-C14:1) in the cytosol. Lysophospholipase L2 (2-acylglycerophosphoethanolamine, n-C14:1), no gene assigned. MetaNetX MNXR101185.
- 2-Acyl-sn-glycero-3-phosphoethanolamine (n-C16:1) + H2O → Sn-Glycero-3-phosphoethanolamine + H+ + Hexadecenoate (n-C16:1) in the cytosol. Lysophospholipase L2 (2-acylglycerophosphoethanolamine, n-C16:1), no gene assigned. MetaNetX MNXR101187.
- 2-Acyl-sn-glycero-3-phosphoethanolamine (n-C16:1) + ATP + Hexadecenoate (n-C16:1) → AMP + Phosphatidylethanolamine (dihexadec-9enoyl, n-C16:1) + Diphosphate in the cytosol. 2-acyl-glycerophospho-ethanolamine acyltransferase (n-C16:1), encoded by k141_488_14 or k141_567_29. MetaNetX MNXR94761.
- 2-Acyl-sn-glycero-3-phosphoglycerol (n-C16:1) + ATP + Hexadecenoate (n-C16:1) → AMP + Phosphatidylglycerol (dihexadec-9-enoyl, n-C16:1) + Diphosphate in the cytosol. 2-acyl-glycerophospho-glycerol acyltransferase (n-C16:1), encoded by k141_488_14 or k141_567_29. MetaNetX MNXR94775.
- 2-Acyl-sn-glycero-3-phosphoglycerol (n-C16:1) + H2O → Glycerophosphoglycerol + H+ + Hexadecenoate (n-C16:1) in the cytosol. Lysophospholipase L2 (2-acylglycerophosphoglycerol, n-C16:1), no gene assigned. MetaNetX MNXR101194.
- Glycerophosphoglycerol + H2O → Glycerol 3-phosphate + Glycerol + H+ in the cytosol. Glycerophosphodiester phosphodiesterase (Glycerophosphoglycerol) (EC 3.1.4.46), encoded by k141_513_50. MetaNetX MNXR100413.
- H2O + Phosphatidylglycerophosphate (didodecanoyl, n-C12:0) → Phosphatidylglycerol (didodecanoyl, n-C12:0) + Phosphate in the periplasm. Phosphatidylglycerol phosphate phosphatase (periplasm, n-C14:0) (EC 3.1.3.27), encoded by k141_232_69. MetaNetX MNXR102560.
- 2 Phosphatidylglycerol (didodecanoyl, n-C12:0) ⇌ Cardiolipin (tetradodecanoyl, n-C12:0) + Glycerol in the periplasm. Cardiolipin synthase (periplasmic, n-C12:0), encoded by k141_376_176 or k141_488_93. MetaNetX MNXR96781.
- Cardiolipin (tetradodecanoyl, n-C12:0) + H2O → H+ + 1,2-didodecanoyl-sn-glycerol 3-phosphate + Phosphatidylglycerol (didodecanoyl, n-C12:0) in the periplasm. Cardiolipin hydrolase (periplasm, n-C12:0), no gene assigned. MetaNetX MNXR96774.
- H2O + 1,2-didodecanoyl-sn-glycerol 3-phosphate → 1,2-Diacyl-sn-glycerol (didodecanoyl, n-C12:0) + Phosphate in the periplasm. Phosphatidate phosphatase (periplasmic, n-C12:0), no gene assigned. MetaNetX MNXR102347.
- H2O + Phosphatidylglycerol (didodecanoyl, n-C12:0) → 2-Acyl-sn-glycero-3-phosphoglycerol (n-C12:0) + Dodecanoate (n-C12:0) + H+ in the periplasm. Phospholipase A1 (phosphatidylglycerol, n-C12:0) (periplasm), no gene assigned. MetaNetX MNXR102981.
- 2 Phosphatidylglycerol (ditetradecanoyl, n-C14:0) ⇌ Cardiolipin (tetratetradecanoyl, n-C14:0) + Glycerol in the periplasm. Cardiolipin synthase (periplasmic, n-C14:0), encoded by k141_376_176 or k141_488_93. MetaNetX MNXR96782.
- Cardiolipin (tetratetradecanoyl, n-C14:0) + H2O → H+ + 1,2-ditetradecanoyl-sn-glycerol 3-phosphate + Phosphatidylglycerol (ditetradecanoyl, n-C14:0) in the periplasm. Cardiolipin hydrolase (periplasm, n-C14:0), no gene assigned. MetaNetX MNXR96775.
- H2O + 1,2-ditetradecanoyl-sn-glycerol 3-phosphate → 1,2-Diacyl-sn-glycerol (ditetradecanoyl, n-C14:0) + Phosphate in the periplasm. Phosphatidate phosphatase (periplasmic, n-C14:0), no gene assigned. MetaNetX MNXR102348.
- 2 Phosphatidylglycerol (ditetradec-7-enoyl, n-C14:1) ⇌ Cardiolipin (tetratetradec-7-enoyl, n-C14:1) + Glycerol in the periplasm. Cardiolipin synthase (periplasmic, n-C14:1), encoded by k141_376_176 or k141_488_93. MetaNetX MNXR96783.
- Cardiolipin (tetratetradec-7-enoyl, n-C14:1) + H2O → H+ + 1,2-ditetradec-7-enoyl-sn-glycerol 3-phosphate + Phosphatidylglycerol (ditetradec-7-enoyl, n-C14:1) in the periplasm. Cardiolipin hydrolase (periplasm, n-C14:1), no gene assigned. MetaNetX MNXR96776.
- H2O + 1,2-ditetradec-7-enoyl-sn-glycerol 3-phosphate → 1,2-Diacyl-sn-glycerol (ditetradec-7-enoyl, n-C14:1) + Phosphate in the periplasm. Phosphatidate phosphatase (periplasmic, n-C14:1), no gene assigned. MetaNetX MNXR102349.
- H2O + Phosphatidylglycerol (ditetradec-7-enoyl, n-C14:1) → 2-Acyl-sn-glycero-3-phosphoglycerol (n-C14:1) + H+ + Tetradecenoate (n-C14:1) in the periplasm. Phospholipase A1 (phosphatidylglycerol, n-C14:1) (periplasm), no gene assigned. MetaNetX MNXR102983.
- 2 Phosphatidylglycerol (dihexadecanoyl, n-C16:0) ⇌ Cardiolipin (tetrahexadecanoyl, n-C16:0) + Glycerol in the periplasm. Cardiolipin synthase (periplasmic, n-C16:0), encoded by k141_376_176 or k141_488_93. MetaNetX MNXR96784.
- Cardiolipin (tetrahexadecanoyl, n-C16:0) + H2O → H+ + 1,2-dihexadecanoyl-sn-glycerol 3-phosphate + Phosphatidylglycerol (dihexadecanoyl, n-C16:0) in the periplasm. Cardiolipin hydrolase (periplasm, n-C16:0), no gene assigned. MetaNetX MNXR96777.
- H2O + 1,2-dihexadecanoyl-sn-glycerol 3-phosphate → 1,2-Diacyl-sn-glycerol (dihexadecanoyl, n-C16:0) + Phosphate in the periplasm. Phosphatidate phosphatase (periplasmic, n-C16:0) (EC 3.1.3.4), no gene assigned. MetaNetX MNXR102350.
- 2 Phosphatidylglycerol (dihexadec-9-enoyl, n-C16:1) ⇌ Cardiolipin (tetrahexadec-9-enoyl, n-C16:1) + Glycerol in the periplasm. Cardiolipin synthase (periplasmic, n-C16:1), encoded by k141_376_176 or k141_488_93. MetaNetX MNXR96786.
- Cardiolipin (tetrahexadec-9-enoyl, n-C16:1) + H2O → H+ + 1,2-dihexadec-9-enoyl-sn-glycerol 3-phosphate + Phosphatidylglycerol (dihexadec-9-enoyl, n-C16:1) in the periplasm. Cardiolipin hydrolase (periplasm, n-C16:1), no gene assigned. MetaNetX MNXR96778.
- H2O + 1,2-dihexadec-9-enoyl-sn-glycerol 3-phosphate → 1,2-Diacyl-sn-glycerol (dihexadec-9-enoyl, n-C16:1) + Phosphate in the periplasm. Phosphatidate phosphatase (periplasmic, n-C16:1), no gene assigned. MetaNetX MNXR102353.
- H2O + Phosphatidylglycerol (dihexadec-9-enoyl, n-C16:1) → 2-Acyl-sn-glycero-3-phosphoglycerol (n-C16:1) + H+ + Hexadecenoate (n-C16:1) in the periplasm. Phospholipase A1 (phosphatidylglycerol, n-C16:1) (periplasm), no gene assigned. MetaNetX MNXR102985.
- 2 Phosphatidylglycerol (dioctadecanoyl, n-C18:0) ⇌ Cardiolipin (tetraoctadecanoyl, n-C18:0) + Glycerol in the periplasm. Cardiolipin synthase (periplasmic, n-C18:0), encoded by k141_376_176 or k141_488_93. MetaNetX MNXR96787.
- Cardiolipin (tetraoctadecanoyl, n-C18:0) + H2O → H+ + 1,2-dioctadecanoyl-sn-glycerol 3-phosphate + Phosphatidylglycerol (dioctadecanoyl, n-C18:0) in the periplasm. Cardiolipin hydrolase (periplasm, n-C18:0), no gene assigned. MetaNetX MNXR96779.
- H2O + 1,2-dioctadecanoyl-sn-glycerol 3-phosphate → 1,2-Diacyl-sn-glycerol (dioctadecanoyl, n-C18:0) + Phosphate in the periplasm. Phosphatidate phosphatase (periplasmic, n-C18:0), no gene assigned. MetaNetX MNXR102354.
- 2 Phosphatidylglycerol (dioctadec-11-enoyl, n-C18:1) ⇌ Cardiolipin (tetraoctadec-11-enoyl, n-C18:1) + Glycerol in the periplasm. Cardiolipin synthase (periplasmic, n-C18:1), encoded by k141_376_176 or k141_488_93. MetaNetX MNXR96788.
- Cardiolipin (tetraoctadec-11-enoyl, n-C18:1) + H2O → H+ + 1,2-dioctadec-11-enoyl-sn-glycerol 3-phosphate + Phosphatidylglycerol (dioctadec-11-enoyl, n-C18:1) in the periplasm. Cardiolipin hydrolase (periplasm, n-C18:1), no gene assigned. MetaNetX MNXR96780.
- H2O + 1,2-dioctadec-11-enoyl-sn-glycerol 3-phosphate → 1,2-Diacyl-sn-glycerol (dioctadec-11-enoyl, n-C18:1) + Phosphate in the periplasm. Phosphatidate phosphatase (periplasmic, n-C18:1), no gene assigned. MetaNetX MNXR102356.
- H2O + Phosphatidylglycerol (dioctadec-11-enoyl, n-C18:1) → 2-Acyl-sn-glycero-3-phosphoglycerol (n-C18:1) + H+ + Octadecenoate (n-C18:1) in the periplasm. Phospholipase A1 (phosphatidylglycerol, n-C18:1) (periplasm), no gene assigned. MetaNetX MNXR102987.
- H2O + Phosphatidylglycerophosphate (ditetradecanoyl, n-C14:0) → Phosphatidylglycerol (ditetradecanoyl, n-C14:0) + Phosphate in the periplasm. Phosphatidylglycerol phosphate phosphatase (periplasm, n-C14:0), encoded by k141_232_69. MetaNetX MNXR102561.
- H2O + Phosphatidylglycerophosphate (ditetradec-7-enoyl, n-C14:1) → Phosphatidylglycerol (ditetradec-7-enoyl, n-C14:1) + Phosphate in the periplasm. Phosphatidylglycerol phosphate phosphatase (periplasm, n-C14:1), encoded by k141_232_69. MetaNetX MNXR102562.
- H2O + Phosphatidylglycerophosphate (dihexadecanoyl, n-C16:0) → Phosphatidylglycerol (dihexadecanoyl, n-C16:0) + Phosphate in the periplasm. Phosphatidylglycerol phosphate phosphatase (periplasm, n-C16:0) (EC 3.1.3.27), encoded by k141_232_69. MetaNetX MNXR102563.
- H2O + Phosphatidylglycerophosphate (dihexadec-9-enoyl, n-C16:1) → Phosphatidylglycerol (dihexadec-9-enoyl, n-C16:1) + Phosphate in the periplasm. Phosphatidylglycerol phosphate phosphatase (periplasm, n-C16:1) (EC 3.1.3.27), encoded by k141_232_69. MetaNetX MNXR102565.
- H2O + Phosphatidylglycerophosphate (dioctadecanoyl, n-C18:0) → Phosphatidylglycerol (dioctadecanoyl, n-C18:0) + Phosphate in the periplasm. Phosphatidylglycerol phosphate phosphatase (periplasm, n-C18:0) (EC 3.1.3.27), encoded by k141_232_69. MetaNetX MNXR102566.
- H2O + Phosphatidylglycerophosphate (dioctadec-11-enoyl, n-C18:1) → Phosphatidylglycerol (dioctadec-11-enoyl, n-C18:1) + Phosphate in the periplasm. Phosphatidylglycerol phosphate phosphatase (periplasm, n-C18:1) (EC 3.1.3.27), encoded by k141_232_69. MetaNetX MNXR102567.
- H2O + Phosphatidylethanolamine (didodecanoyl, n-C12:0) → 2-Acyl-sn-glycero-3-phosphoethanolamine (n-C12:0) + Dodecanoate (n-C12:0) + H+ in the periplasm. Phospholipase A1 (phosphatidylethanolamine, n-C12:0) (periplasm), no gene assigned. MetaNetX MNXR102974.
- H2O + Phosphatidylethanolamine (ditetradecanoyl, n-C14:0) → 2-Acyl-sn-glycero-3-phosphoethanolamine (n-C14:0) + H+ + Tetradecanoate (n-C14:0) in the periplasm. Phospholipase A1 (phosphatidylethanolamine, n-C14:0) (periplasm), no gene assigned. MetaNetX MNXR102975.
- H2O + Phosphatidylethanolamine (ditetradec-7-enoyl, n-C14:1) → 2-Acyl-sn-glycero-3-phosphoethanolamine (n-C14:1) + H+ + Tetradecenoate (n-C14:1) in the periplasm. Phospholipase A1 (phosphatidylethanolamine, n-C14:1) (periplasm), no gene assigned. MetaNetX MNXR102976.
- H2O + Phosphatidylethanolamine (dihexadecanoyl, n-C16:0) → 2-Acyl-sn-glycero-3-phosphoethanolamine (n-C16:0) + H+ + Hexadecanoate (n-C16:0) in the periplasm. Phospholipase A1 (phosphatidylethanolamine, n-C16:0) (periplasm) (EC 3.1.1.32), no gene assigned. MetaNetX MNXR102977.
- H2O + Phosphatidylethanolamine (dihexadec-9enoyl, n-C16:1) → 2-Acyl-sn-glycero-3-phosphoethanolamine (n-C16:1) + H+ + Hexadecenoate (n-C16:1) in the periplasm. Phospholipase A1 (phosphatidylethanolamine, n-C16:1) (periplasm), no gene assigned. MetaNetX MNXR102978.
- H2O + Phosphatidylethanolamine (dioctadecanoyl, n-C18:0) → 2-Acyl-sn-glycero-3-phosphoethanolamine (n-C18:0) + H+ + Octadecanoate (n-C18:0) in the periplasm. Phospholipase A1 (phosphatidylethanolamine, n-C18:0) (periplasm) (EC 3.1.1.32), no gene assigned. MetaNetX MNXR102979.
- H2O + Phosphatidylethanolamine (dioctadec-11-enoyl, n-C18:1) → 2-Acyl-sn-glycero-3-phosphoethanolamine (n-C18:1) + H+ + Octadecenoate (n-C18:1) in the periplasm. Phospholipase A1 (phosphatidylethanolamine, n-C18:1) (periplasm), no gene assigned. MetaNetX MNXR102980.

Subsystem: Glycerophospholipid metabolism